Lactobacillus helveticus R0052 (Tjmoutinho/Lactobacillus): Anthocyanin biosynthesis
Organism: Lactobacillus helveticus R0052
6 reactions and 1 gene.
The model file names no subsystems; reactions are grouped by the subsystem or pathway that their identifiers have in BiGG, VMH, KEGG or MetaCyc, so a group may be only a fragment of its pathway.

1. hydroxycinnamoyl-CoA:anthocyanidin 3,5-diglucoside 5-O-glucoside-6'''-O-hydroxycinnamoyltransferase, EC 2.3.1.153
   4-Coumaroyl-CoA + Pelargonin <=> CoA + Pelargonidin 3-O-beta-D-glucoside 5-O-(6-coumaroyl-beta-D-glucoside)  (cytosol)
   Genes: 880633_._7_._peg_._2161

2. hydroxycinnamoyl-CoA:anthocyanidin 3,5-diglucoside 5-O-glucoside-6'''-O-hydroxycinnamoyltransferase, EC 2.3.1.153
   Caffeoyl-CoA + Cyanin <=> CoA + Cyanidin 3-glucoside 5-caffeoylglucoside  (cytosol)
   Genes: 880633_._7_._peg_._2161

3. hydroxycinnamoyl-CoA:anthocyanidin 3,5-diglucoside 5-O-glucoside-6'''-O-hydroxycinnamoyltransferase, EC 2.3.1.153
   Caffeoyl-CoA + Delphin <=> CoA + Delphinidin 3-glucoside 5-caffoyl-glucoside  (cytosol)
   Genes: 880633_._7_._peg_._2161

4. hydroxycinnamoyl-CoA:anthocyanidin 3,5-diglucoside 5-O-glucoside-6'''-O-hydroxycinnamoyltransferase, EC 2.3.1.153
   4-Coumaroyl-CoA + Delphin <=> CoA + Delphinidin 3-O-beta-D-glucoside 5-O-(6-coumaroyl-beta-D-glucoside)  (cytosol)
   Genes: 880633_._7_._peg_._2161

5. hydroxycinnamoyl-CoA:anthocyanidin 3,5-diglucoside 5-O-glucoside-6'''-O-hydroxycinnamoyltransferase, EC 2.3.1.153
   Caffeoyl-CoA + Pelargonin <=> CoA + Pelargonidin 3-glucoside 5-caffeoylglucoside  (cytosol)
   Genes: 880633_._7_._peg_._2161

6. hydroxycinnamoyl-CoA:anthocyanidin 3,5-diglucoside 5-O-glucoside-6'''-O-hydroxycinnamoyltransferase, EC 2.3.1.153
   4-Coumaroyl-CoA + Cyanin <=> CoA + Cyanidin 3-O-beta-D-glucoside 5-O-(6-coumaroyl-beta-D-glucoside)  (cytosol)
   Genes: 880633_._7_._peg_._2161